Cardiolipin Biosynthesis CL(18:4(6Z,9Z,12Z,15Z)/16:0/16:0/18:0) (SMP0219064)

Organism: Homo sapiens
Category: Metabolite Pathway / Metabolic

Summary:
Cardiolipin (CL) is an important component of the inner mitochondrial membrane where it constitutes about 20% of the total lipid composition. It is essential for the optimal function of numerous enzymes that are involved in mitochondrial energy metabolism (Wikipedia). Cardiolipin biosynthesis occurs mainly in the mitochondria, but there also exists an alternative synthesis route for CDP-diacylglycerol that takes place in the endoplasmic reticulum. This second route may supplement this pathway. All membrane-localized enzymes are coloured dark green in the image. First, dihydroxyacetone phosphate (or glycerone phosphate) from glycolysis is used by the cytosolic enzyme glycerol-3-phosphate dehydrogenase [NAD(+)] to synthesize sn-glycerol 3-phosphate. Second, the mitochondrial outer membrane enzyme glycerol-3-phosphate acyltransferase esterifies an acyl-group to the sn-1 position of sn-glycerol 3-phosphate to form 1-acyl-sn-glycerol 3-phosphate (lysophosphatidic acid or LPA). Third, the enzyme 1-acyl-sn-glycerol-3-phosphate acyltransferase converts LPA into phosphatidic acid (PA or 1,2-diacyl-sn-glycerol 3-phosphate) by esterifying an acyl-group to the sn-2 position of the glycerol backbone. PA is then transferred to the inner mitochondrial membrane to continue cardiolipin synthesis. Fourth, magnesium-dependent phosphatidate cytidylyltransferase catalyzes the conversion of PA into CDP-diacylglycerol. Fifth, CDP-diacylglycerol--glycerol-3-phosphate 3-phosphatidyltransferase synthesizes phosphatidylglycerophosphate (PGP). Sixth, phosphatidylglycerophosphatase and protein-tyrosine phosphatase dephosphorylates PGP to form phosphatidylglycerol (PG). Last, cardiolipin synthase catalyzes the synthesis of cardiolipin by transferring a phosphatidyl group from a second CDP-diacylglycerol to PG. It requires a divalent metal cation cofactor.

Proteins:
Glycerol-3-phosphate dehydrogenase [NAD(+)], cytoplasmic (GPD1, P21695); 1-Acyl-sn-glycerol-3-phosphate acyltransferase epsilon (AGPAT5, Q9NUQ2); Phosphatidate cytidylyltransferase 2 (CDS2, O95674); CDP-diacylglycerol--glycerol-3-phosphate 3-phosphatidyltransferase, mitochondrial (PGS1, Q32NB8); Phosphatidylglycerophosphatase and protein-tyrosine phosphatase 1 (PTPMT1, Q8WUK0); Cardiolipin synthase (CRLS1, Q9UJA2); Glycerol-3-phosphate acyltransferase

Genes in the diagram:
GPAM

Metabolites:
CDP-DG(16:0/18:0); Coenzyme A; Cytidine monophosphate; Cytidine triphosphate; Dihydroxyacetone phosphate; Glycerol 3-phosphate; Hydrogen Ion; LysoPA(18:4(6Z,9Z,12Z,15Z)/0:0); NAD; NADH; PA(18:4(6Z,9Z,12Z,15Z)/16:0); PG(16:0/16:0); Phosphate; Pyrophosphate; Stearidonoyl-CoA; Water

Reactions among these elements:
1. Dihydroxyacetone phosphate + NADH => Glycerol 3-phosphate + NAD; catalyst: Glycerol-3-phosphate dehydrogenase [NAD(+)], cytoplasmic (GPD1)
2. Stearidonoyl-CoA + Glycerol 3-phosphate => Coenzyme A + LysoPA(18:4(6Z,9Z,12Z,15Z)/0:0); catalyst: Glycerol-3-phosphate acyltransferase (GPAM)

References:
PMID 16678169, PMID 21173190, PMID 22409430, PMID 18238778, PMID 16460752, PMID 24549054, PMID 7772607, PMID 14702039, PMID 17974005